Vitamin B6 metabolism in Psychrobacter alimentarius
Subsystem of KBase model GCF_001606025.1, a genome-scale metabolic model of Psychrobacter alimentarius. It holds 9 reactions and 7 genes.
The model file names no subsystems; reactions are grouped by the subsystem or pathway that their identifiers have in BiGG, VMH, KEGG or MetaCyc, so a group may be only a fragment of its pathway.

- 1-deoxy-D-xylulose5-phosphate + 3-Amino-2-oxopropyl phosphate => 2 H2O + Phosphate + H+ + Pyridoxine phosphate in the cytosol. pyridoxine 5'-phosphate synthase (EC 2.6.99.2), encoded by pdxJ [A3K91_RS02180].
- O2 + Pyridoxine phosphate => Pyridoxal phosphate + H2O2 in the cytosol. Pyridoxine 5-phosphate:oxygen oxidoreductase (deaminating) (EC 1.4.3.5), encoded by pdxH [A3K91_RS07765].
- H2O + NAD + D-Erythrose4-phosphate => NADH + 2 H+ + 4-Phosphoerythronate in the cytosol. D-erythrose 4-phosphate:NAD+ oxidoreductase (EC 1.2.1.72), encoded by A3K91_RS10315.
- NAD + 4-Phosphoerythronate <=> NADH + H+ + 2-Oxo-3-hydroxy-4-phosphobutanoate in the cytosol. 4-phospho-D-erythronate:NAD+ 2-oxidoreductase (EC 1.1.1.290), encoded by A3K91_RS01740.
- 2-Oxoglutarate + 4-(Phosphonooxy)-threonine <=> L-Glutamate + 2-Oxo-3-hydroxy-4-phosphobutanoate in the cytosol. O-Phospho-4-hydroxy-L-threonine:2-oxoglutarate aminotransferase (EC 2.6.1.52), encoded by serC [A3K91_RS07195].
- H2O + O2 + Pyridoxamine phosphate => NH3 + Pyridoxal phosphate + H2O2 in the cytosol. Pyridoxamine-5'-phosphate:oxygen oxidoreductase (deaminating) (EC 1.4.3.5), encoded by pdxH [A3K91_RS07765].
- NAD + 4-(Phosphonooxy)-threonine <=> NADH + H+ + 2-Amino-3-oxo-4-phosphonooxybutyrate in the cytosol. NAD-dependent threonine 4-phosphate dehydrogenase (EC 1.1.1.262), encoded by pdxA [A3K91_RS07370].
- H2O + 4-(Phosphonooxy)-threonine => Phosphate + 4-Hydroxy-L-threonine in the cytosol. O-Phospho-4-hydroxy-L-threonine phospho-lyase (adding water) (EC 4.2.3.1), encoded by thrC [A3K91_RS13750].
- L-Glutamine + Glyceraldehyde3-phosphate + D-Ribulose5-phosphate => 3 H2O + Phosphate + Pyridoxal phosphate + L-Glutamate + H+ in the cytosol. Pyridoxal 5-phosphate synthase, no gene assigned.

Genes: pdxJ, A3K91_RS10315, pdxH, pdxA, A3K91_RS01740, thrC, serC